One subsystem of output_orthofinder_from_UTI89 (PaulineGHG/aucomana), a genome-scale metabolic model of an organism or community that the file does not name: 6 reactions and 5 genes.

1. NADH pyrophosphatase
   NAD+ + H2O → AMP + β-nicotinamide D-ribonucleotide + 2 H+  (cytosol)
   Genes: SF4068

2. pyrazinamidase/nicotinamidase
   nicotinamide + H2O → ammonium + nicotinate  (cytosol)
   Genes: SF1455

3. nicotinate phosphoribosyltransferase
   nicotinate + ATP + 5-phospho-α-D-ribose 1-diphosphate + H2O → β-nicotinate D-ribonucleotide + diphosphate + ADP + phosphate  (cytosol)
   Genes: SF0928

4. nicotinate-nucleotide adenylyltransferase
   β-nicotinate D-ribonucleotide + ATP + H+ → nicotinate adenine dinucleotide + diphosphate  (cytosol)
   Genes: SF0642

5. NH(3)-dependent NAD(+) synthetase
   ATP + L-glutamine + nicotinate adenine dinucleotide + H2O → H+ + L-glutamate + AMP + diphosphate + NAD+  (cytosol)
   Genes: SF1486

6. NH(3)-dependent NAD(+) synthetase
   nicotinate adenine dinucleotide + ammonium + ATP → H+ + AMP + diphosphate + NAD+  (cytosol)
   Genes: SF1486

Genes: SF1486, SF4068, SF0642, SF1455, SF0928

Subsystem: NAD salvage pathway I (PNC VI cycle)